One subsystem of EMBL GEMs Capnocytophaga ochracea DSM 7271, a genome-scale metabolic model of Capnocytophaga ochracea DSM 7271: 5 reactions and 3 genes.
The model file names no subsystems; reactions are grouped by the subsystem or pathway that their identifiers have in BiGG, VMH, KEGG or MetaCyc, so a group may be only a fragment of its pathway.

reaction | equation | compartment | EC | gene rule | PMID
FORGLUIH | 2 H+ + H2O + N-Formimidoyl-L-glutamate => Ammonia + N-Formyl-L-glutamate | cytosol | 3.5.3.13 | - | -
N-Formyl-L-glutamate amidohydrolase | H2O + N-Formyl-L-glutamate => Formate + L-Glutamate + 2 H+ | cytosol | 3.5.1.68 | - | -
Histidase r | L-Histidine => Ammonium + Urocanate | cytosol | 4.3.1.3 | COCH_RS02270 or COCH_RS05275 | -
Urocanase | H2O + Urocanate => 4-Imidazolone-5-propanoate | cytosol | 4.2.1.49 | - | -
Phosphoribosylpyrophosphate synthetase | ATP + Alpha-D-Ribose 5-phosphate <=> AMP + H+ + 5-Phospho-alpha-D-ribose 1-diphosphate | cytosol | 2.7.6.1 | COCH_RS09140 | -

Genes: COCH_RS02270, COCH_RS05275, COCH_RS09140

Subsystem: Histidine metabolism